# Carbon metabolism - Dermacoccus sp. PAMC28757
KEGG pathway derm01200
Organism: Dermacoccus sp. PAMC28757 (Prokaryotes > Bacteria > Actinomycetota > Dermacoccus)
Projected from a reference pathway through KEGG orthologs, so not all of it need apply to this organism.
Class: Pathway map

## Pentose phosphate pathway (Pentose phosphate cycle) (module M00004, complete in this genome)
(1) beta-D-Glucose 6-phosphate => D-Glucono-1,5-lactone 6-phosphate. beta-D-Glucose 6-phosphate + NADP+ <=> D-Glucono-1,5-lactone 6-phosphate + NADPH + H+ (R02736, EC 1.1.1.363, 1.1.1.49). Catalysed by glucose-6-phosphate 1-dehydrogenase: zwf (H7F30_00055), H7F30_10420. Alternatively: beta-D-Glucose 6-phosphate + NAD+ <=> D-Glucono-1,5-lactone 6-phosphate + NADH + H+ (R10907, EC 1.1.1.363). Catalysed by glucose-6-phosphate 1-dehydrogenase: zwf, H7F30_10420.
(2) D-Glucono-1,5-lactone 6-phosphate => 6-Phospho-D-gluconate. D-Glucono-1,5-lactone 6-phosphate + H2O <=> 6-Phospho-D-gluconate (R02035, EC 3.1.1.31). Catalysed by 6-phosphogluconolactonase: pgl (H7F30_10410).
(3) 6-Phospho-D-gluconate => D-Ribulose 5-phosphate. 6-Phospho-D-gluconate + NADP+ <=> D-Ribulose 5-phosphate + CO2 + NADPH + H+ (R01528, EC 1.1.1.44). Catalysed by 6-phosphogluconate dehydrogenase: gnd (H7F30_03080). Alternatively: 6-Phospho-D-gluconate + NAD+ <=> D-Ribulose 5-phosphate + CO2 + NADH + H+ (R10221, EC 1.1.1.343). Catalysed by 6-phosphogluconate dehydrogenase: gnd.
(4) D-Ribulose 5-phosphate <=> D-Xylulose 5-phosphate (R01529, EC 5.1.3.1). Catalysed by ribulose-phosphate 3-epimerase: rpe (H7F30_09935).
(5) From the product of step 3: D-Ribulose 5-phosphate <=> D-Ribose 5-phosphate. D-Ribose 5-phosphate <=> D-Ribulose 5-phosphate (R01056, EC 5.3.1.6). Catalysed by ribose 5-phosphate isomerase B: H7F30_12885.
(6) D-Ribose 5-phosphate + D-Xylulose 5-phosphate <=> Sedoheptulose 7-phosphate + D-Glyceraldehyde 3-phosphate. Sedoheptulose 7-phosphate + D-Glyceraldehyde 3-phosphate <=> D-Ribose 5-phosphate + D-Xylulose 5-phosphate (R01641, EC 2.2.1.1). Catalysed by transketolase: H7F30_10435.
(7) Sedoheptulose 7-phosphate + D-Glyceraldehyde 3-phosphate <=> D-Erythrose 4-phosphate + D-Fructose 6-phosphate (R08575, EC 2.2.1.2). Catalysed by transaldolase: tal (H7F30_10430).
(8) D-Erythrose 4-phosphate + D-Xylulose 5-phosphate <=> D-Fructose 6-phosphate + D-Glyceraldehyde 3-phosphate. D-Fructose 6-phosphate + D-Glyceraldehyde 3-phosphate <=> D-Erythrose 4-phosphate + D-Xylulose 5-phosphate (R01067, EC 2.2.1.1). Catalysed by transketolase: H7F30_10435.
(9) D-Fructose 6-phosphate <=> alpha-D-Glucose 6-phosphate. alpha-D-Glucose 6-phosphate <=> D-Fructose 6-phosphate (R13199, EC 5.3.1.9). Catalysed by glucose-6-phosphate isomerase: H7F30_10425.
(10) alpha-D-Glucose 6-phosphate <=> beta-D-Glucose 6-phosphate (R02739, EC 5.3.1.9). Catalysed by glucose-6-phosphate isomerase: H7F30_10425.

## Glycolysis (Embden-Meyerhof pathway), glucose => pyruvate (module M00001, complete in this genome)
(1) alpha-D-Glucose => alpha-D-Glucose 6-phosphate. ATP + alpha-D-Glucose <=> ADP + alpha-D-Glucose 6-phosphate (R01786, EC 2.7.1.2). Catalysed by glucokinase: H7F30_12015, H7F30_12020. Alternatively: Polyphosphate + alpha-D-Glucose <=> Polyphosphate + alpha-D-Glucose 6-phosphate (R02189, EC 2.7.1.63). Catalysed by polyphosphate glucokinase: H7F30_09455.
(2) alpha-D-Glucose 6-phosphate <=> D-Fructose 6-phosphate. Reaction R13199 (H7F30_10425), as in step 9 of module M00004.
(3) D-Fructose 6-phosphate => D-Fructose 1,6-bisphosphate. ATP + D-Fructose 6-phosphate <=> ADP + D-Fructose 1,6-bisphosphate (R00756, EC 2.7.1.11). Catalysed by ATP-dependent phosphofructokinase / diphosphate-dependent phosphofructokinase: H7F30_00700.
(4) D-Fructose 1,6-bisphosphate <=> Glycerone phosphate + D-Glyceraldehyde 3-phosphate (R01068, EC 4.1.2.13). Catalysed by fructose-bisphosphate aldolase, class II: fbaA (H7F30_05705).
(5) Glycerone phosphate <=> D-Glyceraldehyde 3-phosphate. D-Glyceraldehyde 3-phosphate <=> Glycerone phosphate (R01015, EC 5.3.1.1). Catalysed by triosephosphate isomerase (TIM): H7F30_10400.
(6) D-Glyceraldehyde 3-phosphate <=> 3-Phospho-D-glyceroyl phosphate. D-Glyceraldehyde 3-phosphate + Orthophosphate + NAD+ <=> 3-Phospho-D-glyceroyl phosphate + NADH + H+ (R01061, EC 1.2.1.12). Catalysed by glyceraldehyde 3-phosphate dehydrogenase (phosphorylating): gap (H7F30_10390).
(7) 3-Phospho-D-glyceroyl phosphate <=> 3-Phospho-D-glycerate. ATP + 3-Phospho-D-glycerate <=> ADP + 3-Phospho-D-glyceroyl phosphate (R01512, EC 2.7.2.3). Catalysed by phosphoglycerate kinase: H7F30_10395.
(8) 3-Phospho-D-glycerate <=> 2-Phospho-D-glycerate. 2-Phospho-D-glycerate <=> 3-Phospho-D-glycerate (R01518, EC 5.4.2.11). Catalysed by 2,3-bisphosphoglycerate-dependent phosphoglycerate mutase: H7F30_06190.
(9) 2-Phospho-D-glycerate <=> Phosphoenolpyruvate. 2-Phospho-D-glycerate <=> Phosphoenolpyruvate + H2O (R00658, EC 4.2.1.11). Catalysed by enolase 1/2/3: eno (H7F30_06860).
(10) Phosphoenolpyruvate => Pyruvate. ATP + Pyruvate <=> ADP + Phosphoenolpyruvate (R00200, EC 2.7.1.40). Catalysed by pyruvate kinase: pyk (H7F30_10075).

## Citrate cycle (TCA cycle, Krebs cycle) (module M00009, complete in this genome)
(1) Acetyl-CoA + Oxaloacetate <=> Citrate. Citrate + CoA <=> Acetyl-CoA + H2O + Oxaloacetate (R00351, EC 2.3.3.1). Catalysed by citrate synthase: H7F30_13885.
(2) Citrate => Isocitrate. Citrate <=> cis-Aconitate + H2O (R01325, EC 4.2.1.3). Catalysed by aconitate hydratase: acnA (H7F30_11760). Then: Isocitrate <=> cis-Aconitate + H2O (R01900, EC 4.2.1.3). Catalysed by aconitate hydratase: acnA. Alternatively: Citrate <=> Isocitrate (R01324, EC 4.2.1.3). Catalysed by aconitate hydratase: acnA.
(3) Isocitrate => 2-Oxoglutarate. Isocitrate + NADP+ <=> Oxalosuccinate + NADPH + H+ (R01899, EC 1.1.1.42). Catalysed by isocitrate dehydrogenase: H7F30_07370. Then: Oxalosuccinate <=> 2-Oxoglutarate + CO2 (R00268, EC 1.1.1.42). Catalysed by isocitrate dehydrogenase: H7F30_07370. Alternatively: Isocitrate + NADP+ <=> 2-Oxoglutarate + CO2 + NADPH + H+ (R00267, EC 1.1.1.42). Catalysed by isocitrate dehydrogenase: H7F30_07370.
(4) 2-Oxoglutarate + Enzyme N6-(lipoyl)lysine => [Dihydrolipoyllysine-residue succinyltransferase] S-succinyldihydrolipoyllysine. 2-Oxoglutarate + Thiamin diphosphate <=> 3-Carboxy-1-hydroxypropyl-ThPP + CO2 (R00621, EC 1.2.4.2). Catalysed by multifunctional 2-oxoglutarate metabolism enzyme: H7F30_13510. Then: 3-Carboxy-1-hydroxypropyl-ThPP + Enzyme N6-(lipoyl)lysine <=> [Dihydrolipoyllysine-residue succinyltransferase] S-succinyldihydrolipoyllysine + Thiamin diphosphate (R03316, EC 1.2.4.2). Catalysed by multifunctional 2-oxoglutarate metabolism enzyme: H7F30_13510. Alternatively: 2-Oxoglutarate + Enzyme N6-(lipoyl)lysine <=> [Dihydrolipoyllysine-residue succinyltransferase] S-succinyldihydrolipoyllysine + CO2 (R01700, EC 1.2.4.2). Catalysed by multifunctional 2-oxoglutarate metabolism enzyme: H7F30_13510.
(5) [Dihydrolipoyllysine-residue succinyltransferase] S-succinyldihydrolipoyllysine => Succinyl-CoA + Enzyme N6-(dihydrolipoyl)lysine. Succinyl-CoA + Enzyme N6-(dihydrolipoyl)lysine <=> CoA + [Dihydrolipoyllysine-residue succinyltransferase] S-succinyldihydrolipoyllysine (R02570, EC 2.3.1.61). Catalysed by multifunctional 2-oxoglutarate metabolism enzyme: H7F30_13510.
(6) Enzyme N6-(dihydrolipoyl)lysine => Enzyme N6-(lipoyl)lysine. Enzyme N6-(dihydrolipoyl)lysine + NAD+ <=> Enzyme N6-(lipoyl)lysine + NADH + H+ (R07618, EC 1.8.1.4). Catalysed by dihydrolipoyl dehydrogenase: lpdA (H7F30_09545).
(7) Succinyl-CoA <=> Succinate. ATP + Succinate + CoA <=> ADP + Orthophosphate + Succinyl-CoA (R00405, EC 6.2.1.5). Catalysed by succinyl-CoA synthetase alpha subunit: sucD (H7F30_07235); succinyl-CoA synthetase beta subunit: sucC (H7F30_07230).
(8) Succinate <=> Fumarate. Quinone + Succinate <=> Hydroquinone + Fumarate (R02164, EC 1.3.5.1). Catalysed by succinate dehydrogenase flavoprotein subunit: H7F30_07520; succinate dehydrogenase iron-sulfur subunit: H7F30_07525; succinate dehydrogenase cytochrome b subunit: H7F30_07515.
(9) Fumarate <=> (S)-Malate. (S)-Malate <=> Fumarate + H2O (R01082, EC 4.2.1.2). Catalysed by fumarate hydratase, class I: H7F30_14175; fumarate hydratase, class II: fumC (H7F30_13985).
(10) (S)-Malate => Oxaloacetate. (S)-Malate + NAD+ <=> Oxaloacetate + NADH + H+ (R00342, EC 1.1.1.37). Catalysed by malate dehydrogenase: H7F30_14185. Alternatively: (S)-Malate + Quinone <=> Oxaloacetate + Hydroquinone (R00361, EC 1.1.5.4). Catalysed by malate dehydrogenase (quinone): mqo (H7F30_09255).

## Glyoxylate cycle (module M00012, complete in this genome)
(1) Acetyl-CoA + Oxaloacetate <=> Citrate. Reaction R00351 (H7F30_13885), as in step 1 of module M00009.
(2) Citrate => cis-Aconitate. Reaction R01325 (acnA), as in step 2 of module M00009.
(3) cis-Aconitate => Isocitrate. Reaction R01900 (acnA), as in step 2 of module M00009.
(4) Isocitrate => Glyoxylate. Isocitrate <=> Succinate + Glyoxylate (R00479, EC 4.1.3.1). Catalysed by isocitrate/methylisocitrate lyase: aceA (H7F30_08635).
(5) Acetyl-CoA + Glyoxylate <=> (S)-Malate. (S)-Malate + CoA <=> Acetyl-CoA + H2O + Glyoxylate (R00472, EC 2.3.3.9). Catalysed by malate synthase: H7F30_04340, aceB (H7F30_08630).
(6) (S)-Malate <=> Oxaloacetate. Reaction R00342 (H7F30_14185), as in step 10 of module M00009.

## Glycine cleavage system (module M00621, complete in this genome)
(1) Glycine + Lipoylprotein <=> [Protein]-S8-aminomethyldihydrolipoyllysine + CO2 (R03425, EC 1.4.4.2). Catalysed by glycine cleavage system P protein (glycine dehydrogenase): gcvP (H7F30_11145).
(2) [Protein]-S8-aminomethyldihydrolipoyllysine + Tetrahydrofolate <=> Dihydrolipoylprotein + 5,10-Methylenetetrahydrofolate + Ammonia (R04125, EC 2.1.2.10). Catalysed by glycine cleavage system T protein (aminomethyltransferase): gcvT (H7F30_12140).
(3) Dihydrolipoylprotein => Lipoylprotein. Dihydrolipoylprotein + NAD+ <=> Lipoylprotein + NADH + H+ (R03815, EC 1.8.1.4). Catalysed by dihydrolipoyl dehydrogenase: lpdA.
(4) From the substrate of step 2: Glycine + Tetrahydrofolate => Ammonia + 5,10-Methylenetetrahydrofolate. Glycine + Tetrahydrofolate + NAD+ <=> 5,10-Methylenetetrahydrofolate + Ammonia + CO2 + NADH + H+ (R01221, EC 1.4.1.27). Catalysed by glycine cleavage system P protein (glycine dehydrogenase): gcvP; dihydrolipoyl dehydrogenase: lpdA; glycine cleavage system T protein (aminomethyltransferase): gcvT; glycine cleavage system H protein: gcvH (H7F30_11170).

## Serine biosynthesis, glycerate-3P => serine (module M00020, complete in this genome)
(1) 3-Phospho-D-glycerate => 3-Phosphonooxypyruvate. 3-Phospho-D-glycerate + NAD+ <=> 3-Phosphonooxypyruvate + NADH + H+ (R01513, EC 1.1.1.95). Catalysed by D-3-phosphoglycerate dehydrogenase / 2-oxoglutarate reductase: serA (H7F30_12455).
(2) 3-Phosphonooxypyruvate => O-Phospho-L-serine. O-Phospho-L-serine + 2-Oxoglutarate <=> 3-Phosphonooxypyruvate + L-Glutamate (R04173, EC 2.6.1.52). Catalysed by phosphoserine aminotransferase: H7F30_06455.
(3) O-Phospho-L-serine => L-Serine. O-Phospho-L-serine + H2O <=> L-Serine + Orthophosphate (R00582, EC 3.1.3.3). Catalysed by phosphoserine phosphatase: serB (H7F30_10575).

## Cysteine biosynthesis, serine => cysteine (module M00021, complete in this genome)
(1) L-Serine => O-Acetyl-L-serine. L-Serine + Acetyl-CoA <=> O-Acetyl-L-serine + CoA (R00586, EC 2.3.1.30). Catalysed by serine O-acetyltransferase: cysE (H7F30_01260).
(2) O-Acetyl-L-serine + Hydrogen sulfide => L-Cysteine. O-Acetyl-L-serine + Hydrogen sulfide <=> L-Cysteine + Acetate (R00897, EC 2.5.1.47). Catalysed by cysteine synthase: cysK (H7F30_01265).

## Phosphate acetyltransferase-acetate kinase pathway, acetyl-CoA => acetate (module M00579, complete in this genome)
(1) Acetyl-CoA <=> Acetyl phosphate. Acetyl-CoA + Orthophosphate <=> CoA + Acetyl phosphate (R00230, EC 2.3.1.8). Catalysed by phosphate acetyltransferase: pta (H7F30_01335).
(2) Acetyl phosphate <=> Acetate. ATP + Acetate <=> ADP + Acetyl phosphate (R00315, EC 2.7.2.1). Catalysed by acetate kinase: H7F30_01330.

## Reductive pentose phosphate cycle (Calvin cycle) (module M00165, partly present)
(1) CO2 + D-Ribulose 1,5-bisphosphate => 3-Phospho-D-glycerate. Reaction R00024. No gene is listed for this step.
(2) 3-Phospho-D-glycerate <=> 3-Phospho-D-glyceroyl phosphate. Reaction R01512 (H7F30_10395), as in step 7 of module M00001.
(3) 3-Phospho-D-glyceroyl phosphate <=> D-Glyceraldehyde 3-phosphate. Reaction R01061 (gap), as in step 6 of module M00001.
(4) D-Glyceraldehyde 3-phosphate <=> Glycerone phosphate. Reaction R01015 (H7F30_10400), as in step 5 of module M00001.
(5) D-Glyceraldehyde 3-phosphate + Glycerone phosphate <=> D-Fructose 1,6-bisphosphate. Reaction R01068 (fbaA), as in step 4 of module M00001.
(6) D-Fructose 1,6-bisphosphate => D-Fructose 6-phosphate. D-Fructose 1,6-bisphosphate + H2O <=> D-Fructose 6-phosphate + Orthophosphate (R00762, EC 3.1.3.11). Catalysed by fructose-1,6-bisphosphatase II: glpX (H7F30_14130).
(7) D-Fructose 6-phosphate + D-Glyceraldehyde 3-phosphate <=> D-Erythrose 4-phosphate + D-Xylulose 5-phosphate. Reaction R01067 (H7F30_10435), as in step 8 of module M00004.
(8) D-Erythrose 4-phosphate + Glycerone phosphate => Sedoheptulose 1,7-bisphosphate. Sedoheptulose 1,7-bisphosphate <=> Glycerone phosphate + D-Erythrose 4-phosphate (R01829, EC 4.1.2.13). Catalysed by fructose-bisphosphate aldolase, class II: fbaA.
(9) From the product of step 7: D-Erythrose 4-phosphate + D-Fructose 6-phosphate <=> Sedoheptulose 7-phosphate + D-Glyceraldehyde 3-phosphate. Reaction R08575 (tal), as in step 7 of module M00004.
(10) From the product of step 8: Sedoheptulose 1,7-bisphosphate => Sedoheptulose 7-phosphate. Reaction R01845. No gene is listed for this step.
(11) Sedoheptulose 7-phosphate + D-Glyceraldehyde 3-phosphate <=> D-Ribose 5-phosphate + D-Xylulose 5-phosphate. Reaction R01641 (H7F30_10435), as in step 6 of module M00004.
(12) D-Ribose 5-phosphate <=> D-Ribulose 5-phosphate. Reaction R01056 (H7F30_12885), as in step 5 of module M00004.
(13) From the product of step 11: D-Xylulose 5-phosphate <=> D-Ribulose 5-phosphate. Reaction R01529 (rpe), as in step 4 of module M00004.
(14) D-Ribulose 5-phosphate => D-Ribulose 1,5-bisphosphate. Reaction R01523. No gene is listed for this step.

## Propanoyl-CoA metabolism, propanoyl-CoA => succinyl-CoA (module M00741, partly present)
(1) Propanoyl-CoA => (S)-Methylmalonyl-CoA. ATP + Propanoyl-CoA + HCO3- <=> ADP + Orthophosphate + (S)-Methylmalonyl-CoA (R01859, EC 6.4.1.3). Catalysed by acetyl-CoA/propionyl-CoA/long-chain acyl-CoA carboxylase, biotin carboxylase, biotin carboxyl carrier protein: H7F30_07675; acetyl-CoA/propionyl-CoA carboxylase carboxyl transferase subunit: H7F30_09320; propionyl-CoA/long-chain acyl-CoA carboxylase carboxyl transferase subunit: H7F30_07725.
(2) (S)-Methylmalonyl-CoA => (R)-Methylmalonyl-CoA. (R)-Methylmalonyl-CoA <=> (S)-Methylmalonyl-CoA (R02765, EC 5.1.99.1). Catalysed by methylmalonyl-CoA/ethylmalonyl-CoA epimerase: mce (H7F30_13315).
(3) (R)-Methylmalonyl-CoA <=> Succinyl-CoA (R00833, EC 5.4.99.2). Catalysed by methylmalonyl-CoA mutase, N-terminal domain: H7F30_07560.

## Further reactions
* Acetyl-CoA => Malonyl-CoA. ATP + Acetyl-CoA + HCO3- <=> ADP + Orthophosphate + Malonyl-CoA (R00742, EC 6.4.1.2). Catalysed by acetyl-CoA/propionyl-CoA/long-chain acyl-CoA carboxylase, biotin carboxylase, biotin carboxyl carrier protein: H7F30_07675; acetyl-CoA/propionyl-CoA carboxylase carboxyl transferase subunit: H7F30_09320.
* Acetoacetyl-CoA <=> Acetyl-CoA. 2 Acetyl-CoA <=> CoA + Acetoacetyl-CoA (R00238, EC 2.3.1.9). Catalysed by acetyl-CoA C-acetyltransferase: H7F30_06895, H7F30_13310, H7F30_14520.
* Phosphoenolpyruvate => Oxaloacetate. Orthophosphate + Oxaloacetate <=> H2O + Phosphoenolpyruvate + CO2 (R00345, EC 4.1.1.31). Catalysed by phosphoenolpyruvate carboxylase: ppc (H7F30_00520).
* (2S)-Ethylmalonyl-CoA <=> (2R)-Ethylmalonyl-CoA (R09979, EC 5.1.99.1). Catalysed by methylmalonyl-CoA/ethylmalonyl-CoA epimerase: mce.
* Pyruvate => Oxaloacetate. ATP + Pyruvate + HCO3- <=> ADP + Orthophosphate + Oxaloacetate (R00344, EC 6.4.1.1). Catalysed by pyruvate carboxylase: H7F30_08360.
* Hydrogen peroxide => Oxygen. 2 Hydrogen peroxide <=> Oxygen + 2 H2O (R00009, EC 1.11.1.6). Catalysed by catalase: H7F30_01180.
* Glycine => L-Serine. 5,10-Methylenetetrahydrofolate + Glycine + H2O <=> Tetrahydrofolate + L-Serine (R00945, EC 2.1.2.1). Catalysed by glycine hydroxymethyltransferase: H7F30_13435.
* Acetate => Acetyl-CoA. ATP + Acetate + CoA <=> AMP + Diphosphate + Acetyl-CoA (R00235, EC 6.2.1.1). Catalysed by acetyl-CoA synthetase: acs (H7F30_05135), H7F30_05260.
* Formate + Tetrahydrofolate => 10-Formyltetrahydrofolate. Tetrahydrofolate + Formate + ATP <=> ADP + Orthophosphate + 10-Formyltetrahydrofolate (R00943, EC 6.3.4.3). Catalysed by formate--tetrahydrofolate ligase: H7F30_04505.
* 10-Formyltetrahydrofolate => 5,10-Methenyltetrahydrofolate. 5,10-Methenyltetrahydrofolate + H2O <=> 10-Formyltetrahydrofolate + H+ (R01655, EC 3.5.4.9). Catalysed by methylenetetrahydrofolate dehydrogenase (NADP+) / methenyltetrahydrofolate cyclohydrolase: H7F30_07285.
* 5,10-Methenyltetrahydrofolate => 5,10-Methylenetetrahydrofolate. 5,10-Methylenetetrahydrofolate + NADP+ <=> 5,10-Methenyltetrahydrofolate + NADPH (R01220, EC 1.5.1.5). Catalysed by methylenetetrahydrofolate dehydrogenase (NADP+) / methenyltetrahydrofolate cyclohydrolase: H7F30_07285.
* Propanoyl-CoA => Propenoyl-CoA. Propanoyl-CoA + Oxygen <=> Propenoyl-CoA + Hydrogen peroxide (R12356, EC 1.3.3.6). Catalysed by acyl-CoA oxidase: H7F30_14530.
* 3-Oxopropanoate => Acetyl-CoA. 3-Oxopropanoate + CoA + NAD+ <=> Acetyl-CoA + CO2 + NADH + H+ (R00705, EC 1.2.1.18, 1.2.1.27). Catalysed by malonate-semialdehyde dehydrogenase (acetylating) / methylmalonate-semialdehyde dehydrogenase: H7F30_02480.
* 3-Oxopropanoate => Acetyl-CoA. 3-Oxopropanoate + CoA + NADP+ <=> Acetyl-CoA + CO2 + NADPH + H+ (R00706, EC 1.2.1.18). Catalysed by malonate-semialdehyde dehydrogenase (acetylating) / methylmalonate-semialdehyde dehydrogenase: H7F30_02480.
* Glycerone => Glycerone phosphate. ATP + Glycerone <=> ADP + Glycerone phosphate (R01011, EC 2.7.1.29). Catalysed by triose/dihydroxyacetone kinase / FAD-AMP lyase (cyclizing): dhaK (H7F30_01530).
* D-Ribose 5-phosphate <=> 5-Phospho-alpha-D-ribose 1-diphosphate. ATP + D-Ribose 5-phosphate <=> AMP + 5-Phospho-alpha-D-ribose 1-diphosphate (R01049, EC 2.7.6.1). Catalysed by ribose-phosphate pyrophosphokinase: H7F30_06830.
* (Z)-But-2-ene-1,2,3-tricarboxylate <=> (2S,3R)-3-Hydroxybutane-1,2,3-tricarboxylate. (2S,3R)-3-Hydroxybutane-1,2,3-tricarboxylate <=> (Z)-But-2-ene-1,2,3-tricarboxylate + H2O (R04425, EC 4.2.1.99). Catalysed by aconitate hydratase A / 2-methylisocitrate dehydratase: acnA.
* Pyruvate => Acetyl-CoA. Pyruvate + CoA + NAD+ <=> Acetyl-CoA + CO2 + NADH + H+ (R00209, EC 1.2.1.104). Catalysed by pyruvate dehydrogenase E1 component: aceE (H7F30_09355); dihydrolipoyl dehydrogenase: lpdA; pyruvate dehydrogenase E2 component (dihydrolipoyllysine-residue acetyltransferase): sucB (H7F30_12150).
* Butanoyl-CoA => Crotonoyl-CoA. Butanoyl-CoA + FAD <=> FADH2 + Crotonoyl-CoA (R01175, EC 1.3.3.6). Catalysed by acyl-CoA oxidase: H7F30_14530.
* (S)-3-Hydroxybutanoyl-CoA <=> Acetoacetyl-CoA. (S)-3-Hydroxybutanoyl-CoA + NADP+ <=> Acetoacetyl-CoA + NADPH + H+ (R01976, EC 1.1.1.157). Catalysed by 3-hydroxybutyryl-CoA dehydrogenase: H7F30_13350.
* 2-Oxoglutarate => Succinyl-CoA. 2-Oxoglutarate + CoA + NAD+ <=> Succinyl-CoA + CO2 + NADH + H+ (R08549, EC 1.2.1.105). Catalysed by dihydrolipoyl dehydrogenase: lpdA; multifunctional 2-oxoglutarate metabolism enzyme: H7F30_13510.
* alpha-D-Glucose 6-phosphate <=> beta-D-Fructose 6-phosphate (R02740, EC 5.3.1.9). Catalysed by glucose-6-phosphate isomerase: H7F30_10425.
* L-Serine => Ammonia + Pyruvate. L-Serine <=> Pyruvate + Ammonia (R00220, EC 4.3.1.17, 4.3.1.19). Catalysed by L-serine dehydratase: H7F30_08780; threonine dehydratase: ilvA (H7F30_04350).
* Formate => CO2. Formate + NAD+ <=> H+ + CO2 + NADH (R00519, EC 1.17.1.9). Catalysed by formate dehydrogenase major subunit: H7F30_00885; formate dehydrogenase iron-sulfur subunit: H7F30_00880.
* D-Gluconic acid => 6-Phospho-D-gluconate. ATP + D-Gluconic acid <=> ADP + 6-Phospho-D-gluconate (R01737, EC 2.7.1.12). Catalysed by gluconokinase: H7F30_05435.
* Formaldehyde => Formate. Formaldehyde + NAD+ + H2O <=> Formate + NADH + H+ (R00604, EC 1.2.1.46). Catalysed by glutathione-independent formaldehyde dehydrogenase: H7F30_03675.

## Other genes on the map
* H7F30_10700: glucose 1-dehydrogenase [K22969; EC 1.1.1.47]

## Modules complete in this genome
* Serine biosynthesis, glycerate-3P => serine (M00020)
* Cysteine biosynthesis, serine => cysteine (M00021)
* Citrate cycle, first carbon oxidation, oxaloacetate => 2-oxoglutarate (M00010)
* Citrate cycle, second carbon oxidation, 2-oxoglutarate => oxaloacetate (M00011)
* Glyoxylate cycle (M00012)
* Glycolysis, core module involving three-carbon compounds (M00002)
* Pentose phosphate pathway (Pentose phosphate cycle) (M00004)
* PRPP biosynthesis, ribose-5P => PRPP (M00005)
* Pentose phosphate pathway, oxidative phase, glucose-6P => ribulose-5P (M00006)
* Glycolysis (Embden-Meyerhof pathway), glucose => pyruvate (M00001)
* Pentose phosphate pathway, non-oxidative phase, fructose-6P => ribose-5P (M00007)
* Citrate cycle (TCA cycle, Krebs cycle) (M00009)
* Glycine cleavage system (M00621)
* Phosphate acetyltransferase-acetate kinase pathway, acetyl-CoA => acetate (M00579)
* CAM (Crassulacean acid metabolism), dark (M00168)
* Pyruvate oxidation, pyruvate => acetyl-CoA (M00307)
